Organism: Bos taurus
Category: Metabolite Pathway / Metabolic
Propagated by homology from SMP0017865

Description
A triglyceride (TG, triacylglycerol, TAG, or triacylglyceride) is an ester derived from glycerol and three fatty acids. Triglycerides are the main constituents of body fat in humans and other animals, as well as vegetable fat. They are also present in the blood to enable the bidirectional transference of adipose fat and blood glucose from the liver, and are a major component of human skin oils. (Wikipedia) De novo biosynthesis of triglycerides is also known as the phosphatidic acid pathway, and it is mainly associated with the liver and adipose tissue. All membrane-localized enzymes are coloured dark green in the image. First, dihydroxyacetone phosphate (or glycerone phosphate) from glycolysis is used by the cytosolic enzyme glycerol-3-phosphate dehydrogenase [NAD(+)] to synthesize sn-glycerol 3-phosphate. Second, the mitochondrial outer membrane enzyme glycerol-3-phosphate acyltransferase esterifies an acyl-group to the sn-1 position of sn-glycerol 3-phosphate to form 1-acyl-sn-glycerol 3-phosphate (lysophosphatidic acid or LPA). The next three steps are localized to the endoplasmic reticulum membrane. The enzyme 1-acyl-sn-glycerol-3-phosphate acyltransferase converts LPA into phosphatidic acid (1,2-diacyl-sn-glycerol 3-phosphate) by esterifying an acyl-group to the sn-2 position of the glycerol backbone. Next, magnesium-dependent phosphatidate phosphatase catalyzes the conversion of phosphatidic acid into diacylglycerol. Last, the enzyme diacylglycerol O-acyltransferase synthesizes triacylglycerol from diacylglycerol and a fatty acyl-CoA.

Proteins
Glycerol-3-phosphate dehydrogenase [NAD(+)], cytoplasmic (GPD1, Q5EA88)

Metabolites
Coenzyme A; DG(16:0/20:1(11Z)/0:0); Dihydroxyacetone phosphate; Glycerol 3-phosphate; Gondoyl-CoA; Hydrogen Ion; LysoPA(16:0/0:0); NAD; NADH; PA(16:0/20:1(11Z)); Phosphate; TG(16:0/20:1(11Z)/18:3(6Z,9Z,12Z)); Water; γ-Linolenoyl-CoA

Reactions among these elements
1. Dihydroxyacetone phosphate + NADH => Glycerol 3-phosphate + NAD; enzyme: Glycerol-3-phosphate dehydrogenase [NAD(+)], cytoplasmic (GPD1)
2. LysoPA(16:0/0:0) + Gondoyl-CoA => Coenzyme A + PA(16:0/20:1(11Z)); enzyme: 1-Acyl-sn-glycerol-3-phosphate acyltransferase (AGPAT1)
3. PA(16:0/20:1(11Z)) + Water => DG(16:0/20:1(11Z)/0:0) + Phosphate; enzyme: Phosphatidate phosphatase
4. DG(16:0/20:1(11Z)/0:0) + γ-Linolenoyl-CoA => TG(16:0/20:1(11Z)/18:3(6Z,9Z,12Z)) + Coenzyme A; enzyme: Diacylglycerol O-acyltransferase

References
PMID 16305752, PMID 16276094, PMID 11860120, PMID 19393038, PMID 11827942, PMID 12077321

Pathway: De Novo Triacylglycerol Biosynthesis TG(16:0/20:1(11Z)/18:3(6Z,9Z,12Z)) (SMP0151933, PW153602)